One subsystem of AGORA2 Staphylococcus aureus M0055, a genome-scale metabolic model of Staphylococcus aureus M0055, version 2.01: 5 reactions and 7 genes.

1. Acetoacetyl Coenzyme A:Acetate Coa-Transferase, EC 6.2.1.16
   Acetoacetate + ATP + Coenzyme A -> Acetoacetyl-CoA + AMP + Diphosphate  (cytosol)
   Genes: (UEW_RS05725 or UEW_RS03655 or UEW_RS03910) and unknown gene

2. 2-Oxobutanoate formate lyase, EC 2.3.1.54
   2-Oxobutanoate + Coenzyme A -> Formate + Propanoyl-CoA  (cytosol)
   Genes: UEW_RS03860

3. Phosphate acetyltransferase, EC 2.3.1.8
   hydrogenphosphate + Propanoyl-CoA -> Coenzyme A + Propanoyl phosphate  (cytosol)
   Genes: UEW_RS05790

4. Propionate kinase, EC 2.7.2.1
   ADP + Propanoyl phosphate <-> ATP + Propionate  (cytosol)
   Genes: UEW_RS11800

5. Acetate Coenzyme A Ligase (ADP-Forming), EC 6.2.1.13
   ATP + Coenzyme A + Propionate -> ADP + hydrogenphosphate + Propanoyl-CoA  (cytosol)
   Genes: unknown gene and UEW_RS11930

Subsystem: Propanoate metabolism